One subsystem of B_fragilis_NCTC9343 (cumbof/muODE), a genome-scale metabolic model of an organism or community that the file does not name: 3 reactions and 4 genes.

reaction | equation | compartment | EC | gene rule | PMID
N-Acetyl-D-glucosamine-6-phosphate amidohydrolase | H2O + N-Acetyl-D-glucosamine 6-phosphate -> Acetate + D-Glucosamine phosphate | cytosol | 3.5.1.25 | NC_003228_3_2687 or NC_003228_3_2883 | -
N-Acetyl-D-galactosamine 6-phosphate amidohydrolase | H2O + N-Acetyl-D-galactosamine 6-phosphate <-> Acetate + D-Galactosamine 6-phosphate | cytosol | 3.5.1.25 | NC_003228_3_2687 or NC_003228_3_2883 | -
ATP:D-tagatose-6-phosphate 1-phosphotransferase | ATP + D-Tagatose 6-phosphate -> H+ + ADP + D-Tagatose 1,6-biphosphate | cytosol | 2.7.1.11 | NC_003228_3_165 or NC_003228_3_3477 | -

Subsystem: N-acetyl-D-galactosamine degradation